Starch and sucrose metabolism - Arthrobacter sp. PGP41
KEGG pathway arth00500
Organism: Arthrobacter sp. PGP41 (Prokaryotes > Bacteria > Actinomycetota > Arthrobacter)
Projected from a reference pathway through KEGG orthologs, so not all of it need apply to this organism.
Class: Metabolism > Carbohydrate metabolism

Glycogen degradation, glycogen => glucose-6P (module M00855, complete in this genome):
1. Starch => D-Glucose 1-phosphate. Starch + Orthophosphate <=> Amylose + D-Glucose 1-phosphate (R02111, EC 2.4.1.1). Catalysed by glycogen phosphorylase: C3B78_03485; 4-alpha-glucanotransferase: malQ (C3B78_01790); glycogen debranching enzyme: glgX (C3B78_03465).
2. D-Glucose 1-phosphate <=> D-Glucose 6-phosphate (R08639, EC 5.4.2.2). Catalysed by phosphoglucomutase: C3B78_01025.

Trehalose biosynthesis, D-glucose-1P => trehalose (module M00565, partly present):
1. D-Glucose 1-phosphate => ADP-glucose. ATP + D-Glucose 1-phosphate <=> Diphosphate + ADP-glucose (R00948, EC 2.7.7.27). Catalysed by glucose-1-phosphate adenylyltransferase: glgC (C3B78_10075).
2. ADP-glucose => Amylose. Reaction R02421. No gene is listed for this step.
3. Amylose <=> Starch (R02110, EC 2.4.1.18). Catalysed by 1,4-alpha-glucan branching enzyme: C3B78_03500.
4. Starch => Maltodextrin. Starch + n H2O <=> (n+1) Maltodextrin (R11261, EC 3.2.1.68). Catalysed by isoamylase: glgX (C3B78_13940).
5. Maltodextrin <=> 1-alpha-D-[(1->4)-alpha-D-Glucosyl](n-1)-alpha-D-glucopyranoside (R01824, EC 5.4.99.15). Catalysed by (1->4)-alpha-D-glucan 1-alpha-D-glucosylmutase: treY (C3B78_13935).
6. 1-alpha-D-[(1->4)-alpha-D-Glucosyl](n-1)-alpha-D-glucopyranoside => alpha,alpha-Trehalose. 1-alpha-D-[(1->4)-alpha-D-Glucosyl](n-1)-alpha-D-glucopyranoside + H2O <=> alpha,alpha-Trehalose + Maltodextrin (R11256, EC 3.2.1.141). Catalysed by maltooligosyltrehalose trehalohydrolase: treZ (C3B78_13930).

Further reactions:
D-Glucose 1-phosphate => UDP-glucose. UTP + D-Glucose 1-phosphate <=> Diphosphate + UDP-glucose (R00289, EC 2.7.7.9). Catalysed by UTP--glucose-1-phosphate uridylyltransferase: galU (C3B78_13735), galU (C3B78_15590).
D-Glucose => D-Glucose 6-phosphate. ATP + D-Glucose <=> ADP + D-Glucose 6-phosphate (R00299, EC 2.7.1.2). Catalysed by glucokinase: C3B78_07365.
D-Glucose 6-phosphate <=> D-Fructose 6-phosphate (R00771, EC 5.3.1.9). Catalysed by glucose-6-phosphate isomerase: C3B78_09865.
UDP-glucose + D-Glucose 6-phosphate => alpha,alpha'-Trehalose 6-phosphate. UDP-glucose + alpha-D-Glucose 6-phosphate <=> UDP + alpha,alpha'-Trehalose 6-phosphate (R02737, EC 2.4.1.15). Catalysed by trehalose 6-phosphate synthase: C3B78_03545.
alpha,alpha'-Trehalose 6-phosphate => alpha,alpha-Trehalose. alpha,alpha'-Trehalose 6-phosphate + H2O <=> alpha,alpha-Trehalose + Orthophosphate (R02778, EC 3.1.3.12). Catalysed by trehalose 6-phosphate phosphatase: otsB (C3B78_03540).
alpha,alpha-Trehalose => alpha,alpha'-Trehalose 6-phosphate. alpha,alpha-Trehalose + Protein N(pi)-phospho-L-histidine <=> alpha,alpha'-Trehalose 6-phosphate + Protein histidine (R02780, EC 2.7.1.201). Catalysed by sugar PTS system EIIA component: C3B78_17685.
D-Glucose 1-phosphate + ADP-glucose => alpha-Maltose 1-phosphate. ADP-glucose + D-Glucose 1-phosphate <=> ADP + alpha-Maltose 1-phosphate (R11530, EC 2.4.1.342). Catalysed by alpha-maltose-1-phosphate synthase: C3B78_10080.
alpha-Maltose 1-phosphate => Amylose. alpha-Maltose 1-phosphate + Amylose(n) <=> Orthophosphate + Amylose(n+2) (R09994, EC 2.4.99.16). Catalysed by starch synthase (maltosyl-transferring): C3B78_03490.
Cellobiose => D-Glucose. Cellobiose + H2O <=> 2 D-Glucose (R00306, EC 3.2.1.21). Catalysed by beta-glucosidase: C3B78_00200, C3B78_00225; beta-glucosidase: C3B78_14265, C3B78_16790.
6-Phospho-beta-D-glucosyl-(1,4)-D-glucose => D-Glucose 6-phosphate + D-Glucose. 6-Phospho-beta-D-glucosyl-(1,4)-D-glucose + H2O <=> D-Glucose + D-Glucose 6-phosphate (R00839, EC 3.2.1.86). Catalysed by 6-phospho-beta-glucosidase: C3B78_13900; 6-phospho-beta-glucosidase: C3B78_01435.
Cellodextrin => Cellobiose + D-Glucose. Cellodextrin + (n-2) H2O <=> (n-2) D-Glucose + Cellobiose (R02887, EC 3.2.1.21). Catalysed by beta-glucosidase: C3B78_00200, C3B78_00225; beta-glucosidase: C3B78_14265, C3B78_16790.
Starch <=> Dextrin + Maltose (R02112, EC 3.2.1.1). Catalysed by maltose alpha-D-glucosyltransferase / alpha-amylase: treS (C3B78_03495).
Maltose => D-Glucose. Maltose + H2O <=> 2 D-Glucose (R00028, EC 3.2.1.20). Catalysed by alpha-glucosidase: C3B78_01255, C3B78_01275, C3B78_02395, C3B78_14510, C3B78_18535.
Maltose <=> alpha,alpha-Trehalose (R01557, EC 5.4.99.16). Catalysed by maltose alpha-D-glucosyltransferase / alpha-amylase: treS.
Maltose => Maltose 6'-phosphate. Protein N(pi)-phospho-L-histidine + Maltose <=> Protein histidine + Maltose 6'-phosphate (R04111, EC 2.7.1.208). Catalysed by sugar PTS system EIIA component: C3B78_17685.
Maltose => D-Glucose + Amylose. Amylose + n D-Glucose <=> n Maltose (R05196, EC 2.4.1.25). Catalysed by 4-alpha-glucanotransferase: malQ.
Maltodextrin => Maltose. Maltodextrin + H2O <=> Maltose (R11262, EC 3.2.1.1). Catalysed by maltose alpha-D-glucosyltransferase / alpha-amylase: treS.
Sucrose => D-Glucose + D-Fructose. Sucrose + H2O <=> D-Fructose + D-Glucose (R00801, EC 3.2.1.20, 3.2.1.26). Catalysed by alpha-glucosidase: C3B78_01255, C3B78_01275, C3B78_02395, C3B78_14510, C3B78_18535; beta-fructofuranosidase: C3B78_00790.
D-Fructose => D-Fructose 6-phosphate. ATP + D-Fructose <=> ADP + D-Fructose 6-phosphate (R00760, EC 2.7.1.4). Catalysed by fructokinase: C3B78_00670, C3B78_04415, C3B78_09060.
Sucrose 6-phosphate => D-Fructose + D-Glucose 6-phosphate. Sucrose 6-phosphate + H2O <=> D-Fructose + D-Glucose 6-phosphate (R03921, EC 3.2.1.26). Catalysed by beta-fructofuranosidase: C3B78_00790.
Sucrose => D-Fructose + Amylose. Sucrose + Amylose <=> D-Fructose + Amylose (R01823, EC 2.4.1.4). Catalysed by amylosucrase: C3B78_18100.
Sucrose => Levan + D-Glucose. D-Glucose + Levan <=> Sucrose + Levan (R05140, EC 2.4.1.10). Catalysed by levansucrase: C3B78_00405.
Levan <=> Levanbiose (R11311, EC 3.2.1.65). Catalysed by levanase: C3B78_00400.
beta-D-Glucoside => D-Glucose. beta-D-Glucoside + H2O <=> D-Glucose + ROH (R03527, EC 3.2.1.21). Catalysed by beta-glucosidase: C3B78_00200, C3B78_00225; beta-glucosidase: C3B78_14265, C3B78_16790.

Modules complete in this genome:
Glycogen degradation, glycogen => glucose-6P (M00855)
